One subsystem of Muricomes_sp000509105_MODEL (pavan-kumar-s/community_modelling), a genome-scale metabolic model of an organism or community that the file does not name: 3 reactions and 4 genes.
The model file names no subsystems; reactions are grouped by the subsystem or pathway that their identifiers have in BiGG, VMH, KEGG or MetaCyc, so a group may be only a fragment of its pathway.

1. ATP:5-dehydro-2-deoxy-D-gluconate 6-phosphotransferase, EC 2.7.1.92
   ATP + 5-Dehydro-2-deoxy-D-gluconate => ADP + H+ + DKHP  (cytosol)
   Genes: Muricomes_sp000509105.CDS.1470

2. myo-Inositol-1-phosphate synthase
   Inositol 1-phosphate <=> D-glucose-6-phosphate  (cytosol)
   Genes: Muricomes_sp000509105.CDS.3421 and Muricomes_sp000509105.CDS.4852

3. 5-Deoxy-glucuranate isomerase, EC 5.3.1.-
   5-Deoxy glucuronic acid <=> DKH  (cytosol)
   Genes: Muricomes_sp000509105.CDS.1643

Subsystem: Inositol phosphate metabolism